One subsystem of 370_genome (pavan-kumar-s/community_modelling), a genome-scale metabolic model of an organism or community that the file does not name: 9 reactions and 5 genes.

1. N6-(1,2-dicarboxyethyl)AMP AMP-lyase (fumarate-forming), EC 4.3.2.2
   Adenylosuccinate ⇌ AMP + Fumarate  (cytosol)
   Genes: NODE_2_184642_186048

2. 1-(5'-Phosphoribosyl)-5-amino-4-(N-succinocarboxamide)-imidazole AMP-lyase, EC 4.3.2.2
   SAICAR ⇌ H+ + Fumarate + AICAR  (cytosol)
   Genes: NODE_2_184642_186048

3. 10-Formyltetrahydrofolate:5'-phosphoribosyl-5-amino-4-imidazolecarboxamide formyltransferase, EC 2.1.2.3
   10-Formyltetrahydrofolate + AICAR ⇌ Tetrahydrofolate + FAICAR  (cytosol)
   Genes: NODE_1_831432_829798

4. IMP 1,2-hydrolase (decyclizing), EC 3.5.4.10
   H2O + IMP ⇌ FAICAR  (cytosol)
   Genes: NODE_1_831432_829798

5. 5-amino-1-(5-phospho-D-ribosyl)imidazole:carbon-dioxide ligase (ADP-forming), EC 6.3.4.18
   ATP + H2CO3 + AIR → H+ + ADP + Phosphate + 5-phosphoribosyl-5-carboxyaminoimidazole  (cytosol)
   Genes: NODE_1_173007_174110

6. 5-carboxyamino-1-(5-phospho-D-ribosyl)imidazole carboxymutase, EC 5.4.99.18
   5-phosphoribosyl-5-carboxyaminoimidazole ⇌ 5'-Phosphoribosyl-4-carboxy-5-aminoimidazole  (cytosol)
   Genes: NODE_1_172505_172984

7. 1-(5-Phosphoribosyl)-5-amino-4-carboxyimidazole:L-aspartate ligase (ADP-forming), EC 6.3.2.6
   ATP + L-Aspartate + 5'-Phosphoribosyl-4-carboxy-5-aminoimidazole → H+ + ADP + Phosphate + SAICAR  (cytosol)
   Genes: NODE_1_204432_203719

8. NCAIR synthetase and NCAIR mutase, EC 6.3.4.18
   ATP + H2CO3 + AIR → H+ + ADP + Phosphate + 5'-Phosphoribosyl-4-carboxy-5-aminoimidazole  (cytosol)
   Genes: NODE_1_173007_174110

9. phosphoribosylaminoimidazole carboxylase (ATP-dependent), EC 6.3.4.18
   CO2 + H2O + ATP + AIR → 2 H+ + ADP + Phosphate + 5'-Phosphoribosyl-4-carboxy-5-aminoimidazole  (cytosol)
   Genes: NODE_1_173007_174110

Subsystem: inosine-5'-phosphate biosynthesis I